Cell wall biosynthesis in Salmonella enterica subsp enterica serovar Enteritidis str LA5
Subsystem of AGORA2 Salmonella enterica subsp enterica serovar Enteritidis str LA5, a genome-scale metabolic model of Salmonella enterica subsp enterica serovar Enteritidis str LA5, version 2.01. It holds 38 reactions and 40 genes.

1. R07384
   CMP + 2 H+ + Plasmenylethanolamine <=> 1-Alkenyl-2-acylglycerol + CDP-ethanolamine(1-)  (cytosol)
   Genes: WP_000964141.1 or SELA5_RS00265

2. Ethanolamine ammonia-lyase, EC 4.3.1.7
   Ethanolamine => Acetaldehyde + Ammonium  (cytosol)
   Genes: (WP_000769990.1 or SELA5_RS05695) or (WP_000372354.1 or SELA5_RS05700) or (WP_000423759.1 or SELA5_RS03700)

3. Ethanolamine phosphorylase, EC 4.99.1.-
   Ethanolamine + phosphate => (2-Aminoethyl)phosphonate + Hydrogen peroxide  (cytosol)
   Genes: SELA5_RS10690 or SELA5_RS08545

4. glucosamine-1-phosphate N-acetyltransferase, EC 2.3.1.157
   Acetyl-CoA + D-Glucosamine 1-phosphate => N-Acetyl-D-glucosamine 1-phosphate + CoA + H+  (cytosol)
   Genes: 1147754.3.3431_5_4.peg

5. glutamine synthetase (uaaAgld), EC 6.3.1.2
   ATP + Ammonium + Undecaprenyl-diphospho-N-acetylmuramoyl-(N-acetylglucosamine)-L-alanyl-D-glutamyl-L-lysyl-D-alanyl-D-alanine => ADP + H+ + phosphate + Undecaprenyl-diphospho-N-acetylmuramoyl-(N-acetylglucosamine)-L-alanyl-D-glutaminyl-L-lysyl-D-alanyl-D-alanine  (cytosol)
   Genes: SELA5_RS11230

6. Hexadecanoyl(palmitoyl)-glycerol-3-phosphate O-acyltransferase
   Glycerol 3-phosphate + fa6coa,Iso-C16:0 CoA Isohexadecanoyl-CoA <=> 1-hexadecanoyl-sn-glycerol 3-phosphate + CoA  (cytosol)
   Genes: (WP_001272784.1 or SELA5_RS12345) or (SELA5_RS10945 and SELA5_RS03900)

7. phosphoglucosamine mutase, EC 5.4.2.10
   D-Glucosamine 1-phosphate <=> D-Glucosamine 6-phosphate  (cytosol)
   Genes: 1147754.3.1293_3.peg

8. Stearoyl-glycerol-3-phosphate O-acyltransferase
   Glycerol 3-phosphate + Stearoyl-CoA (n-C18:0CoA) => 1-octadecanoyl-sn-glycerol 3-phosphate + CoA  (cytosol)
   Genes: (SELA5_RS12345 or WP_001272784.1) or (SELA5_RS10945 and SELA5_RS03900)

9. Tetradecanoyl-CoA(myristoyl)-glycerol-3-phosphate O-acyltransferase
   Glycerol 3-phosphate + Tetradecanoyl-CoA (n-C14:0CoA) <=> 1-tetradecanoyl-sn-glycerol 3-phosphate + CoA  (cytosol)
   Genes: (WP_001272784.1 or SELA5_RS12345) or (SELA5_RS03900 and SELA5_RS10945)

10. dTDP-4-amino-4,6-dideoxy-D-glucose transaminase, EC 2.6.1.59
   dTDP-4-dehydro-6-deoxy-alpha-D-glucose(2-) + L-glutamate => 2-Oxoglutarate + dTDP-4-amino-4,6-dideoxy-D-galactose  (cytosol)
   Genes: SELA5_RS16785

11. dTDP-4-amino-4,6-dideoxy-D-glucose acetyltransferase, EC 2.3.1.210
   Acetyl-CoA + dTDP-4-amino-4,6-dideoxy-D-galactose => CoA + dTDP-4-acetamido-4,6-dideoxy-D-galactose + H+  (cytosol)
   Genes: SELA5_RS16790

12. DTDP-4-Dehydrorhamnose 3, 5-Epimerase, EC 5.1.3.13
   dTDP-4-dehydro-6-deoxy-alpha-D-glucose(2-) => dTDP-4-dehydro-6-deoxy-L-mannose(2-)  (cytosol)
   Genes: WP_001523512.1 or SELA5_RS08190

13. myristoyl-lipoteichoic acid synthesis (n=24), linked, N-acetylglucosamine substituted, EC 2.7.8.-
   Myristoyllipoteichoic acid (n=24), linked, unsubstituted + 24 UDP-N-acetyl-alpha-D-glucosamine(2-) <=> 24 H+ + Myristoyllipoteichoic acid (n=24), linked, N-acetyl-D-glucosamine + 24 UDP  (cytosol)
   Genes: SELA5_RS16820

14. palmitoyl-lipoteichoic acid synthesis (n=24), linked, N-acetylglucosamine substituted, EC 2.7.8.-
   Palmitoyllipoteichoic acid (n=24), linked, unsubstituted + 24 UDP-N-acetyl-alpha-D-glucosamine(2-) <=> 24 H+ + Palmitoyllipoteichoic acid (n=24), linked, N-acetyl-D-glucosamine + 24 UDP  (cytosol)
   Genes: SELA5_RS16820

15. stearoyl-lipoteichoic acid synthesis (n=24), linked, N-acetylglucosamine substituted, EC 2.7.8.-
   Stearoyllipoteichoic acid (n=24), linked, unsubstituted + 24 UDP-N-acetyl-alpha-D-glucosamine(2-) <=> 24 H+ + Stearoyllipoteichoic acid (n=24), linked, N-acetyl-D-glucosamine + 24 UDP  (cytosol)
   Genes: SELA5_RS16820

16. anteisopentadecanoyl-lipoteichoic acid synthesis (n=24), linked, N-acetylglucosamine substituted, EC 2.7.8.-
   Anteisopentadecanoyllipoteichoic acid (n=24), linked, unsubstituted + 24 UDP-N-acetyl-alpha-D-glucosamine(2-) <=> Anteisopentadecanoyllipoteichoic acid (n=24), linked, N-acetyl-D-glucosamine + 24 H+ + 24 UDP  (cytosol)
   Genes: SELA5_RS16820

17. anteisoheptadecanoyl-lipoteichoic acid synthesis (n=24), linked, N-acetylglucosamine substituted, EC 2.7.8.-
   Anteisoheptadecanoyllipoteichoic acid (n=24), linked, unsubstituted + 24 UDP-N-acetyl-alpha-D-glucosamine(2-) <=> Anteisoheptadecanoyllipoteichoic acid (n=24), linked, N-acetyl-D-glucosamine + 24 H+ + 24 UDP  (cytosol)
   Genes: SELA5_RS16820

18. isotetradecanoyl-lipoteichoic acid synthesis (n=24), linked, N-acetylglucosamine substituted, EC 2.7.8.-
   Isotetradecanoyllipoteichoic acid (n=24), linked, unsubstituted + 24 UDP-N-acetyl-alpha-D-glucosamine(2-) <=> 24 H+ + Isotetradecanoyllipoteichoic acid (n=24), linked, N-acetyl-D-glucosamine + 24 UDP  (cytosol)
   Genes: SELA5_RS16820

19. isopentadecanoyl-lipoteichoic acid synthesis (n=24), linked, N-acetylglucosamine substituted, EC 2.7.8.-
   Isopentadecanoyllipoteichoic acid (n=24), linked, unsubstituted + 24 UDP-N-acetyl-alpha-D-glucosamine(2-) <=> 24 H+ + Isopentadecanoyllipoteichoic acid (n=24), linked, N-acetyl-D-glucosamine + 24 UDP  (cytosol)
   Genes: SELA5_RS16820

20. isohexadecanoyl-lipoteichoic acid synthesis (n=24), linked, N-acetylglucosamine substituted, EC 2.7.8.-
   Isohexadecanoyllipoteichoic acid (n=24), linked, unsubstituted + 24 UDP-N-acetyl-alpha-D-glucosamine(2-) <=> 24 H+ + Isohexadecanoyllipoteichoic acid (n=24), linked, N-acetyl-D-glucosamine + 24 UDP  (cytosol)
   Genes: SELA5_RS16820

21. isoheptadecanoyl-lipoteichoic acid synthesis (n=24), linked, N-acetylglucosamine substituted, EC 2.7.8.-
   Isoheptadecanoyllipoteichoic acid (n=24), linked, unsubstituted + 24 UDP-N-acetyl-alpha-D-glucosamine(2-) <=> 24 H+ + Isoheptadecanoyllipoteichoic acid (n=24), linked, N-acetyl-D-glucosamine + 24 UDP  (cytosol)
   Genes: SELA5_RS16820

22. UDP-N-acetylenolpyruvoylglucosamine reductase, EC 1.1.1.158
   H+ + NADPH + UDP-N-acetyl-3-O-(1-carboxyvinyl)-D-glucosamine => NADP+ + UDP-N-acetylmuramate  (cytosol)
   Genes: WP_000149799.1 or SELA5_RS16975

23. UDP-N-acetylmuramoyl-L-alanine synthetase, EC 6.3.2.8
   L-alanine + ATP + UDP-N-acetylmuramate => ADP + H+ + phosphate + UDP-N-acetylmuramoyl-L-alanine  (cytosol)
   Genes: SELA5_RS00245 or (WP_000167219.1 or WP_000919233.1)

24. UDP-N-acetylmuramoyl-L-alanyl-D-glutamate synthetase, EC 6.3.2.9
   ATP + D-Glutamate + UDP-N-acetylmuramoyl-L-alanine => ADP + H+ + phosphate + UDP-N-acetylmuramoyl-L-alanyl-D-glutamate  (cytosol)
   Genes: SELA5_RS00260

25. UDP-N-acetylmuramoyl-L-alanyl-D-glutamate:L-lysine ligase
   ATP + L-lysine + UDP-N-acetylmuramoyl-L-alanyl-D-glutamate <=> ADP + H+ + phosphate + UDP-N-acetylmuramoyl-L-alanyl-alpha-D-glutamyl-L-lysine  (cytosol)
   Genes: WP_001574944.1 or SELA5_RS13700

26. UDP-N-acetylmuramoyl-L-alanyl-D-glutamyl-meso-2,6-diaminopimelate synthetase, EC 6.3.2.13
   meso-2,6-Diaminoheptanedioate + ATP + UDP-N-acetylmuramoyl-L-alanyl-D-glutamate => ADP + H+ + phosphate + UDP-N-acetylmuramoyl-L-alanyl-D-gamma-glutamyl-meso-2,6-diaminopimelate  (cytosol)
   Genes: SELA5_RS00275

27. UDP-N-acetylmuramoyl-L-alanyl-D-glutamyl-meso-2,6-diaminopimeloyl-D-alanyl-D-alanine synthetase, EC 6.3.2.15
   D-Alanyl-D-alanine + ATP + UDP-N-acetylmuramoyl-L-alanyl-D-gamma-glutamyl-meso-2,6-diaminopimelate => ADP + H+ + phosphate + UDP-N-acetylmuramoyl-L-alanyl-D-glutamyl-meso-2,6-diaminopimeloyl-D-alanyl-D-alanine  (cytosol)

28. phospho-N-acetylmuramoyl-pentapeptide-transferase (meso-2,6-diaminopimelate), EC 2.7.8.13
   Undecaprenyl phosphate + UDP-N-acetylmuramoyl-L-alanyl-D-glutamyl-meso-2,6-diaminopimeloyl-D-alanyl-D-alanine => Undecaprenyl-diphospho-N-acetylmuramoyl-L-alanyl-D-glutamyl-meso-2,6-diaminopimeloyl-D-alanyl-D-alanine + UMP  (cytosol)
   Genes: SELA5_RS00265 or WP_000964141.1

29. UDP-N-acetylglucosamine-N-acetylmuramyl-(pentapeptide)pyrophosphoryl-undecaprenol N-acetylglucosamine transferase, EC 2.4.1.227
   UDP-N-acetyl-alpha-D-glucosamine(2-) + Undecaprenyl-diphospho-N-acetylmuramoyl-L-alanyl-D-glutamyl-meso-2,6-diaminopimeloyl-D-alanyl-D-alanine => H+ + Undecaprenyl-diphospho-N-acetylmuramoyl-(N-acetylglucosamine)-L-ala-D-glu-meso-2,6-diaminopimeloyl-D-ala-D-ala + UDP  (cytosol)
   Genes: SELA5_RS00250 or WP_000016623.1

30. glutamine synthetase (uaagmda), EC 6.3.1.2
   ATP + Ammonium + Undecaprenyl-diphospho-N-acetylmuramoyl-(N-acetylglucosamine)-L-ala-D-glu-meso-2,6-diaminopimeloyl-D-ala-D-ala => ADP + H+ + phosphate + Undecaprenyl-diphospho-N-acetylmuramoyl-(N-acetylglucosamine)-L-alanyl-D-glutaminyl-meso-2,6-diaminopimeloyl-D-alanyl-D-alanine  (cytosol)
   Genes: SELA5_RS11230

31. Peptidoglycan subunit synthesis
   Peptidoglycan polymer (n-1 subunits) + H+ + Undecaprenyl-diphospho-N-acetylmuramoyl-(N-acetylglucosamine)-L-ala-D-glu-meso-2,6-diaminopimeloyl-D-ala-D-ala => Peptidoglycan polymer (n subunits) + CO2 + Undecaprenyl diphosphate  (cytosol)
   Genes: SELA5_RS17570 or SELA5_RS18990

32. undecaprenyl-diphosphatase, EC 3.6.1.27
   H2O + Undecaprenyl diphosphate => H+ + phosphate + Undecaprenyl phosphate  (cytosol)
   Genes: SELA5_RS10955 or WP_001520197.1 or WP_001281933.1

33. UDP-N-acetylglucosamine:undecaprenylphosphate N-acetylglucosamine -1-phosphate transferase, EC 2.7.8.33
   UDP-N-acetyl-alpha-D-glucosamine(2-) + Undecaprenyl phosphate => UMP + Undecaprenyl diphospho N-acetyl-glucosamine  (cytosol)
   Genes: SELA5_RS16820

34. phospho-N-acetylmuramoyl-pentapeptide-transferase (gamma-glutamate), EC 2.7.8.13
   UDP-N-acetylmuramoyl-L-alanyl-gamma-D-glutamyl-L-lysyl-D-alanyl-D-alanine + Undecaprenyl phosphate => Undecaprenyl-diphospho-N-acetylmuramoyl-L-alanyl-gamma-D-glutamyl-L-lysyl-D-alanyl-D-alanine + UMP  (cytosol)
   Genes: SELA5_RS00265 or WP_000964141.1

35. UDP-N-acetylglucosamine-N-acetylmuramyl-(pentapeptide)pyrophosphoryl-undecaprenol N-acetylglucosamine transferase, EC 2.4.1.227
   Undecaprenyl-diphospho-N-acetylmuramoyl-L-alanyl-gamma-D-glutamyl-L-lysyl-D-alanyl-D-alanine + UDP-N-acetyl-alpha-D-glucosamine(2-) => H+ + Undecaprenyl-diphospho-N-acetylmuramoyl-(N-acetylglucosamine)-L-alanyl-gamma-D-glutamyl-L-lysyl-D-alanyl-D-alanine + UDP  (cytosol)
   Genes: SELA5_RS00250 or WP_000016623.1

36. glutamine synthetase (uaaGgla), EC 6.3.1.2
   ATP + Ammonium + Undecaprenyl-diphospho-N-acetylmuramoyl-(N-acetylglucosamine)-L-alanyl-gamma-D-glutamyl-L-lysyl-D-alanyl-D-alanine => ADP + H+ + phosphate + Undecaprenyl-diphospho-N-acetylmuramoyl-(N-acetylglucosamine)-L-alanyl-D-isoglutaminyl-L-lysyl-D-alanyl-D-alanine  (cytosol)
   Genes: SELA5_RS11230

37. Undecaprenyl diphosphate synthase, EC 2.5.1.31
   Farnesyl diphosphate + 8 Isopentenyl diphosphate => 8 Diphosphate + Undecaprenyl diphosphate  (cytosol)
   Genes: SELA5_RS18830

38. URFGTT, EC 2.1.1.-
   2-Octaprenyl-6-methoxy-1,4-benzoquinone + S-Adenosyl-L-methionine => 2-Octaprenyl-3-methyl-6-methoxy-1,4-benzoquinone + S-Adenosyl-L-homocysteine + H+  (cytosol)
   Genes: 1147754.3.3326_13.peg

Genes: SELA5_RS16820, WP_001574944.1, SELA5_RS13700, WP_000964141.1, SELA5_RS00265, WP_000769990.1, SELA5_RS05695, WP_000372354.1, SELA5_RS05700, WP_000423759.1, SELA5_RS03700, SELA5_RS10690, SELA5_RS08545, 1147754.3.3431_5_4.peg, SELA5_RS11230, WP_001272784.1, SELA5_RS12345, SELA5_RS10945, SELA5_RS03900, SELA5_RS17570, SELA5_RS18990, 1147754.3.1293_3.peg, SELA5_RS16790, SELA5_RS16785, WP_001523512.1, SELA5_RS08190, SELA5_RS00275, SELA5_RS00250, WP_000016623.1, SELA5_RS00260, SELA5_RS00245, WP_000167219.1, WP_000919233.1, WP_000149799.1, SELA5_RS16975, SELA5_RS10955, WP_001520197.1, WP_001281933.1, SELA5_RS18830, 1147754.3.3326_13.peg